One subsystem of ArabidopsisCoreModel (pwendering/ArabidopsisCoreModel), a genome-scale metabolic model of Arabidopsis thaliana: 4 reactions and 4 genes.

reaction | equation | compartment | EC | gene rule | PMID
F6P transketolase | D-Glyceraldehyde 3-phosphate + D-Fructose 6-phosphate ⇌ Erythrose 4-phosphate + Xylulose 5-phosphate | chloroplast | 2.2.1.1 | AT3G60750 or AT2G45290 | -
S7P transketolase | D-Glyceraldehyde 3-phosphate + Sedoheptulose 7-phosphate ⇌ Xylulose 5-phosphate + Ribose 5-phosphate | chloroplast | 2.2.1.1 | AT3G60750 or AT2G45290 | -
R5P isomerase | Ribose 5-phosphate ⇌ Ribulose 5-phosphate | chloroplast | 5.3.1.6 | EMB3119 [AT3G04790] | -
Ru5P epimerase | Xylulose 5-phosphate ⇌ Ribulose 5-phosphate | chloroplast | 5.1.3.1 | RPE [AT5G61410] | -

Genes: AT3G60750, AT2G45290, RPE, EMB3119

Subsystem: Calvin-Benson cycle, pentose phosphate pathway